Cholesterol metabolism in Acinetobacter lwoffii NCTC 5866
Subsystem of AGORA2 Acinetobacter lwoffii NCTC 5866, a genome-scale metabolic model of Acinetobacter lwoffii NCTC 5866, version 2.01. It holds 5 reactions and 4 genes.

1. Dimethylallyltranstransferase (DMATT), EC 2.5.1.1
   Dimethylallyl diphosphate + Isopentenyl diphosphate => Geranyl diphosphate + Diphosphate  (cytosol)
   Genes: P800_RS01110 and unknown genes

2. Geranyltranstransferase (GRTT), EC 2.5.1.10
   Geranyl diphosphate + Isopentenyl diphosphate => Farnesyl diphosphate + Diphosphate  (cytosol)
   Genes: sdsA or unknown genes and P800_RS01110 and unknown gene) or P800_RS01110

3. Farnesyltranstransferase (FRTT), EC 2.5.1.29
   Farnesyl diphosphate + Isopentenyl diphosphate => 2-trans,6-trans,10-trans-geranylgeranyl diphosphate(3-) + Diphosphate  (cytosol)
   Genes: sdsA

4. Farnesyltranstransferase (Trans, Trans, Cis-Geranylgeranyl Diphosphate-Generating) (FT), EC 2.5.1.-
   Farnesyl diphosphate + Isopentenyl diphosphate => Diphosphate + trans,trans,cis-Geranylgeranyl diphosphate  (cytosol)
   Genes: P800_RS03640

5. (S)-2,3-epoxysqualene synthase (SSQEPXS), EC 5.4.99.7
   lanosterol => (S)-2,3-epoxysqualene  (cytosol)
   Genes: P800_RS05205

Genes: P800_RS01110, sdsA, P800_RS03640, P800_RS05205